Streptomycin biosynthesis in Lactococcus lactis subsp. cremoris (strain SK11)
Subsystem of Path2Models BMID000000141638, a genome-scale metabolic model of Lactococcus lactis subsp. cremoris (strain SK11). It holds 6 reactions and 6 genes.
The model assigns no subsystems; reactions are grouped by the KEGG pathway of their KEGG reaction, so a group may be only a fragment of its pathway. Arrows are two-way because the pipeline did not curate directions.

1. ATP:D-glucose 6-phosphotransferase, EC 2.7.1.1, 2.7.1.2
   H(+) + beta-D-glucose 6-phosphate(2-) + ADP ⇌ ATP + D-glucopyranose  (intracellular)
   Genes: LACR_2309
   KEGG R00299

2. 1D-myo-Inositol 3-phosphate phosphohydrolase, EC 3.1.3.25
   H2O + 1D-myo-inositol 3-phosphate(2-) ⇌ myo-inositol + phosphate  (intracellular)
   Genes: LACR_0547
   KEGG R01187

3. dTDP-6-deoxy-L-talose:NADP+ 4-oxidoreductase, EC 1.1.1.133, 1.1.1.134
   H(+) + dTDP-4-dehydro-6-deoxy-L-mannose(2-) + NADPH ⇌ NADP(+) + dTDP-6-deoxy-beta-L-mannose  (intracellular)
   Genes: LACR_0205
   KEGG R02776, R02777

4. dTDP-4-dehydro-6-deoxy-D-glucose 3,5-epimerase, EC 5.1.3.13
   dTDP-4-dehydro-6-deoxy-L-mannose(2-) ⇌ dTDP-4-dehydro-6-deoxy-alpha-D-glucose  (intracellular)
   Genes: LACR_0202
   KEGG R06514

5. dTDPglucose 4,6-hydro-lyase, EC 4.2.1.46
   H2O + dTDP-4-dehydro-6-deoxy-alpha-D-glucose ⇌ dTDP-alpha-D-glucose  (intracellular)
   Genes: LACR_0204
   KEGG R06513

6. dTTP:alpha-D-glucose-1-phosphate thymidylyltransferase, EC 2.7.7.24, 2.7.7.33
   H(+) + diphosphate(3-) + dTDP-alpha-D-glucose ⇌ H(+) + dTTP(3-) + alpha-D-glucose 1-phosphate(2-)  (intracellular)
   Genes: LACR_0200
   KEGG R02328